GFM_TBhypometabat680_SEED_model (celawson87/reverseEcology): Reactions with no subsystem (part 1 of 2)
Organism: an organism or community that the file does not name
163 reactions and 120 genes.

1. aminopeptidase
   H+ + H2O + met-L-ala-L ⇌ L-Methionine + L-Alanine  (cytosol_0)
   Genes: kb|g.234918.CDS.589 or (kb|g.234918.CDS.53 or kb|g.234918.CDS.634) or kb|g.234918.CDS.865

2. aminopeptidase
   H2O + ala-L-Thr-L ⇌ L-Threonine + L-Alanine  (cytosol_0)
   Genes: kb|g.234918.CDS.589 or kb|g.234918.CDS.865 or (kb|g.234918.CDS.53 or kb|g.234918.CDS.634)

3. aminopeptidase
   H2O + ala-L-glu-L ⇌ L-Glutamate + L-Alanine  (cytosol_0)
   Genes: kb|g.234918.CDS.589 or kb|g.234918.CDS.865 or (kb|g.234918.CDS.53 or kb|g.234918.CDS.634)

4. aminopeptidase
   H2O + gly-glu-L ⇌ L-Glutamate + Glycine  (cytosol_0)
   Genes: kb|g.234918.CDS.589 or kb|g.234918.CDS.865 or (kb|g.234918.CDS.53 or kb|g.234918.CDS.634)

5. 4-Hydroxy-L-glutamate:2-oxoglutarate aminotransferase, EC 2.6.1.23
   4-Hydroxy-L-glutamate + 2-Oxoglutarate ⇌ 4-Hydroxy-2-oxoglutarate + L-Glutamate  (cytosol_0)
   Genes: kb|g.234918.CDS.513

6. GramNegativeBiomass auto biomass
   0.010648 Dianteisoheptadecanoylphosphatidylglycerol + 0.00309647 FAD + 0.00309647 2-Demethylmenaquinone 8 + 0.241799 L-Isoleucine + 0.50987 Glycine + 0.010648 Diisoheptadecanoylphosphatidylethanolamine + 0.00309647 NADP + 0.427934 L-Alanine + Protein biosynthesis + 0.0761465 L-Cysteine + 0.010648 Diisoheptadecanoylphosphatidylglycerol + 0.00309647 Zn2+ + 0.0250106 core oligosaccharide lipid A + 35.5403 H2O + 0.127801 L-Methionine + 0.154519 L-Phenylalanine + 0.0160207 dGTP + 0.0250106 Peptidoglycan polymer (n subunits) + 0.120677 L-Tyrosine + 0.00309647 CoA + 0.010648 Dianteisoheptadecanoylphosphatidylethanolamine + 0.00309647 Siroheme + 0.135407 GTP + 0.00309647 Cl- + 0.00309647 5-Methyltetrahydrofolate + 0.184355 L-Proline + 0.0908319 UTP + 0.00309647 Tetrahydrofolate + 0.00309647 Cu2+ + 0.352233 L-Valine + 0.010648 Stearoylcardiolipin (B. subtilis) + 0.00309647 10-Formyltetrahydrofolate + 0.375389 L-Leucine + 0.00309647 Spermidine + 0.00309647 Mn2+ + 0.00309647 Mg + 0.200831 L-Aspartate + 0.211073 L-Threonine + 0.285438 L-Lysine + 0.00309647 Putrescine + 0.00309647 Sulfate + 0.010648 Phosphatidylglycerol dioctadecanoyl + 0.010648 Isoheptadecanoylcardiolipin (B. subtilis) + 0.0792636 L-Histidine + 0.0472019 L-Tryptophan + RNA transcription + 0.00309647 TPP + 0.200831 L-Asparagine + 0.0250106 Bactoprenyl diphosphate + 0.179456 L-Serine + 0.219088 L-Glutamine + DNA replication + 0.00309647 Riboflavin + 0.00309647 Ca2+ + 0.0160207 dCTP + 0.00309647 Fe2+ + 0.010648 Anteisoheptadecanoylcardiolipin (B. subtilis) + 0.00309647 GSH + 0.00309647 Pyridoxal phosphate + 0.00309647 NAD + 0.00309647 Calomide + 0.00309647 Menaquinone 8 + 0.0160207 TTP + 0.00309647 Co2+ + 0.00309647 K+ + 0.0160207 dATP + 0.00309647 Ubiquinone-8 + 40.1102 ATP + 0.00309647 fe3 + 0.00309647 ACP + 0.00309647 S-Adenosyl-L-methionine + 0.0841036 CTP + 0.010648 phosphatidylethanolamine dioctadecanoyl + 0.246697 L-Arginine + 0.00309647 Heme + 0.219088 L-Glutamate → 40 ADP + 0.0250106 Peptidoglycan polymer (n-1 subunits) + 0.00309647 Dimethylbenzimidazole + 40 H+ + 0.00309647 Cobinamide + 0.00309647 apo-ACP + Biomass + 0.484601 PPi + 39.9969 Phosphate  (cytosol_0)

7. Peptidoglycan subunit synthesis
   Peptidoglycan polymer (n-1 subunits) + Undecaprenyl-diphospho-N-acetylmuramoyl--N-acetylglucosamine-L-ala-D-glu-meso-2-6-diaminopimeloyl-D-ala-D-ala ⇌ Bactoprenyl diphosphate + Peptidoglycan polymer (n subunits)  (cytosol_0)
   Genes: kb|g.234918.CDS.782

8. aminopeptidase, EC 3.4.13.18
   gly-asp-L + H2O ⇌ L-Aspartate + Glycine  (cytosol_0)
   Genes: kb|g.234918.CDS.589 or kb|g.234918.CDS.865 or (kb|g.234918.CDS.53 or kb|g.234918.CDS.634)

9. Gly-Cys aminopeptidase, EC 3.4.11.2
   Gly-Cys + H2O ⇌ L-Cysteine + Glycine  (cytosol_0)
   Genes: kb|g.234918.CDS.589 or kb|g.234918.CDS.865 or (kb|g.234918.CDS.53 or kb|g.234918.CDS.634)

10. aminopeptidase
   gly-asn-L + H2O ⇌ L-Asparagine + Glycine  (cytosol_0)
   Genes: kb|g.234918.CDS.589 or kb|g.234918.CDS.865 or (kb|g.234918.CDS.53 or kb|g.234918.CDS.634)

11. Gly-Leu aminopeptidase, EC 3.4.11.2
   Gly-Leu + H2O ⇌ L-Leucine + Glycine  (cytosol_0)
   Genes: kb|g.234918.CDS.589 or kb|g.234918.CDS.865 or (kb|g.234918.CDS.53 or kb|g.234918.CDS.634)

12. aminopeptidase, EC 3.4.13.18
   H2O + L-alanylglycine ⇌ L-Alanine + Glycine  (cytosol_0)
   Genes: kb|g.234918.CDS.589 or kb|g.234918.CDS.865 or (kb|g.234918.CDS.53 or kb|g.234918.CDS.634)

13. aminopeptidase, EC 3.4.13.18
   H2O + Gly-Gln ⇌ L-Glutamine + Glycine  (cytosol_0)
   Genes: kb|g.234918.CDS.589 or kb|g.234918.CDS.865 or (kb|g.234918.CDS.53 or kb|g.234918.CDS.634)

14. Gly-Phe aminopeptidase, EC 3.4.11.2
   Gly-Phe + H2O ⇌ L-Phenylalanine + Glycine  (cytosol_0)
   Genes: kb|g.234918.CDS.589 or kb|g.234918.CDS.865 or (kb|g.234918.CDS.53 or kb|g.234918.CDS.634)

15. Gly-Try aminopeptidase, EC 3.4.11.2
   H2O + Gly-Tyr ⇌ L-Tyrosine + Glycine  (cytosol_0)
   Genes: kb|g.234918.CDS.589 or kb|g.234918.CDS.865 or (kb|g.234918.CDS.53 or kb|g.234918.CDS.634)

16. aminopeptidase, EC 3.4.13.18
   Gly-Met + H2O ⇌ L-Methionine + Glycine  (cytosol_0)
   Genes: kb|g.234918.CDS.589 or kb|g.234918.CDS.865 or (kb|g.234918.CDS.53 or kb|g.234918.CDS.634)

17. thiazole phosphate synthesis
   ATP + 1-deoxy-D-xylulose5-phosphate + L-Tyrosine + L-Cysteine → 4-Hydroxy-benzylalcohol + AMP + 4-Methyl-5--2-phosphoethyl-thiazole + L-Alanine + H2O + CO2 + PPi  (cytosol_0)
   Genes: kb|g.234918.CDS.473 and unknown gene and (kb|g.234918.CDS.1276 or kb|g.234918.CDS.1187) and unknown genes

18. aminopeptidase, EC 3.4.13.18
   H2O + ala-L-asp-L ⇌ L-Aspartate + L-Alanine  (cytosol_0)
   Genes: kb|g.234918.CDS.589 or kb|g.234918.CDS.865 or (kb|g.234918.CDS.53 or kb|g.234918.CDS.634)

19. aminopeptidase, EC 3.4.13.18
   H2O + Ala-His ⇌ L-Histidine + L-Alanine  (cytosol_0)
   Genes: kb|g.234918.CDS.589 or kb|g.234918.CDS.865 or (kb|g.234918.CDS.53 or kb|g.234918.CDS.634)

20. aminopeptidase, EC 3.4.13.18
   H2O + Ala-Gln ⇌ L-Glutamine + L-Alanine  (cytosol_0)
   Genes: kb|g.234918.CDS.589 or kb|g.234918.CDS.865 or (kb|g.234918.CDS.53 or kb|g.234918.CDS.634)

21. Lactose galactohydrolase, EC 3.2.1.108
   H2O + LACT ⇌ D-Glucose + Galactose  (cytosol_0)
   Genes: kb|g.234918.CDS.532

22. xylose isomerase, EC 5.3.1.5
   D-Glucose ⇌ D-Fructose  (cytosol_0)
   Genes: kb|g.234918.CDS.695

23. 2-Methylpropanoyl-CoA:oxygen 2,3-oxidoreductase, EC 1.3.99.2
   2 Isobutyryl-CoA + O2 → 2 Methacrylyl-CoA + 2 H2O  (cytosol_0)
   Genes: kb|g.234918.CDS.1176

24. aldehyde dehydrogenase (glyoxylate, NAD)
   H2O + Glyoxalate + NAD ⇌ 2 H+ + Oxalate + NADH  (cytosol_0)
   Genes: kb|g.234918.CDS.461 or kb|g.234918.CDS.1074 or kb|g.234918.CDS.1075

25. NCAIR synthetase and NCAIR mutase
   ATP + AIR + H2CO3 → 5'-Phosphoribosyl-4-carboxy-5-aminoimidazole + H+ + Phosphate + ADP  (cytosol_0)
   Genes: kb|g.234918.CDS.45 and kb|g.234918.CDS.44

26. 3-Oxooctodecanoyl-ACP:malonyl-[acyl-carrier-protein] C-acyltransferase (decarboxylating), EC 2.3.1.0
   H+ + hexadecanoyl-acp + Malonyl-acyl-carrierprotein- → ACP + CO2 + 3-Oxooctodecanoyl-ACP  (cytosol_0)
   Genes: kb|g.234918.CDS.543 and kb|g.234918.CDS.541

27. 2-methylpropionyl-CoA:[acyl-carrier-protein] transferase, EC 2.3.1.0
   ACP + Isobutyryl-CoA ⇌ CoA + isobutyryl-ACP  (cytosol_0)
   Genes: kb|g.234918.CDS.544

28. 2-methylpropionyl-ACP:malonyl-[acyl-carrier-protein] C-acyltransferase (decarboxylating), EC 2.3.1.0
   H+ + Malonyl-acyl-carrierprotein- + isobutyryl-ACP → ACP + CO2 + 4-methyl-3-oxo-pentanoyl-ACP  (cytosol_0)
   Genes: kb|g.234918.CDS.543 and kb|g.234918.CDS.541

29. 13-methyl-tetra-decanoyl-ACP:[acyl-carrier-protein] transferase, EC 2.3.1.0
   13-methyl-tetra-decanoyl-ACP + CoA ⇌ ACP + fa3coa  (cytosol_0)
   Genes: kb|g.234918.CDS.544

30. isopentadecanoyl-1-acylglycerol-3-phosphate O-acyltransferase, EC 2.3.1.51
   1-isopentadecanoyl-sn-glycerol 3-phosphate + fa3coa → 1,2-diisopentadecanoyl-sn-glycerol 3-phosphate + CoA  (cytosol_0)
   Genes: kb|g.234918.CDS.1240 or kb|g.234918.CDS.270 or kb|g.234918.CDS.106

31. isopentadecanoyl-phosphatidate cytidylyltransferase, EC 2.7.7.41
   1,2-diisopentadecanoyl-sn-glycerol 3-phosphate + CTP ⇌ PPi + CDP-1,2-diisopentadecanoylglycerol  (cytosol_0)
   Genes: kb|g.234918.CDS.574

32. isopentadecanoyl-CDPdiacylglycerol:sn-glycerol-3-phosphate 3-phosphatidyltransferase, EC 2.7.8.5
   Glycerol-3-phosphate + CDP-1,2-diisopentadecanoylglycerol ⇌ Diisopentadecanoylphosphatidylglycerophosphate + CMP  (cytosol_0)
   Genes: kb|g.234918.CDS.625 or kb|g.234918.CDS.669

33. 14-methyl-hexa-decanoyl-ACP:[acyl-carrier-protein] transferase, EC 2.3.1.0
   14-methyl-hexa-decanoyl-ACP + CoA ⇌ fa12coa + ACP  (cytosol_0)
   Genes: kb|g.234918.CDS.544

34. anteisoheptadecanoyl-1-acylglycerol-3-phosphate O-acyltransferase, EC 2.3.1.51
   1-anteisoheptadecanoyl-sn-glycerol 3-phosphate + fa12coa → 1,2-dianteisoheptadecanoyl-sn-glycerol 3-phosphate + CoA  (cytosol_0)
   Genes: kb|g.234918.CDS.1240 or kb|g.234918.CDS.270 or kb|g.234918.CDS.106

35. anteisoheptadecanoyl-phosphatidate cytidylyltransferase, EC 2.7.7.41
   1,2-dianteisoheptadecanoyl-sn-glycerol 3-phosphate + CTP ⇌ CDP-1,2-dianteisoheptadecanoylglycerol + PPi  (cytosol_0)
   Genes: kb|g.234918.CDS.574

36. anteisoheptadecanoyl-CDPdiacylglycerol:sn-glycerol-3-phosphate 3-phosphatidyltransferase, EC 2.7.8.5
   CDP-1,2-dianteisoheptadecanoylglycerol + Glycerol-3-phosphate ⇌ Dianteisoheptadecanoylphosphatidylglycerophosphate + CMP  (cytosol_0)
   Genes: kb|g.234918.CDS.625 or kb|g.234918.CDS.669

37. stearyl-ACP:[acyl-carrier-protein] transferase, EC 2.3.1.3
   Octodecanoyl-ACP + CoA ⇌ ACP + strcoa  (cytosol_0)
   Genes: kb|g.234918.CDS.544

38. stearoyl-1-acylglycerol-3-phosphate O-acyltransferase, EC 2.3.1.51
   1-octadecanoyl-sn-glycerol 3-phosphate + strcoa → 1,2-dioctadecanoyl-sn-glycerol 3-phosphate + CoA  (cytosol_0)
   Genes: kb|g.234918.CDS.1240 or kb|g.234918.CDS.270 or kb|g.234918.CDS.106

39. CDP-diacylglycerol synthetase (n-C18:0), EC 2.7.7.41
   1,2-dioctadecanoyl-sn-glycerol 3-phosphate + CTP ⇌ CDP-1,2-dioctadecanoylglycerol + PPi  (cytosol_0)
   Genes: kb|g.234918.CDS.574

40. Phosphatidylglycerol synthase (n-C18:0), EC 2.7.8.5
   CDP-1,2-dioctadecanoylglycerol + Glycerol-3-phosphate ⇌ Phosphatidylglycerophosphate dioctadecanoyl + CMP  (cytosol_0)
   Genes: kb|g.234918.CDS.625 or kb|g.234918.CDS.669

41. 3-methylbutanoyl-CoA:[acyl-carrier-protein] transferase, EC 2.3.1.0
   ACP + Isovaleryl-CoA ⇌ isovaleryl-ACP + CoA  (cytosol_0)
   Genes: kb|g.234918.CDS.544

42. 3-methylbutanoyl-ACP:malonyl-[acyl-carrier-protein] C-acyltransferase (decarboxylating), EC 2.3.1.0
   H+ + isovaleryl-ACP + Malonyl-acyl-carrierprotein- → 5-methyl-3-oxo-hexanoyl-ACP + ACP + CO2  (cytosol_0)
   Genes: kb|g.234918.CDS.543 and kb|g.234918.CDS.541

43. 14-methyl-pentadecanoyl-ACP:[acyl-carrier-protein] transferase, EC 2.3.1.0
   14-methyl-pentadecanoyl-ACP + CoA ⇌ ACP + fa6coa  (cytosol_0)
   Genes: kb|g.234918.CDS.544

44. isohexadecanoyl-1-acylglycerol-3-phosphate O-acyltransferase, EC 2.3.1.51
   1-isohexadecanoyl-sn-glycerol 3-phosphate + fa6coa → 1,2-diisohexadecanoyl-sn-glycerol 3-phosphate + CoA  (cytosol_0)
   Genes: kb|g.234918.CDS.1240 or kb|g.234918.CDS.270 or kb|g.234918.CDS.106

45. isohexadecanoyl-phosphatidate cytidylyltransferase, EC 2.7.7.41
   1,2-diisohexadecanoyl-sn-glycerol 3-phosphate + CTP ⇌ CDP-1,2-diisohexadecanoylglycerol + PPi  (cytosol_0)
   Genes: kb|g.234918.CDS.574

46. isohexadecanoyl-CDPdiacylglycerol:sn-glycerol-3-phosphate 3-phosphatidyltransferase, EC 2.7.8.5
   CDP-1,2-diisohexadecanoylglycerol + Glycerol-3-phosphate ⇌ Diisohexadecanoylphosphatidylglycerophosphate + CMP  (cytosol_0)
   Genes: kb|g.234918.CDS.625 or kb|g.234918.CDS.669

47. 12-methyl-tridecanoyl-ACP:[acyl-carrier-protein] transferase, EC 2.3.1.0
   12-methyl-tridecanoyl-ACP + CoA ⇌ ACP + fa1coa  (cytosol_0)
   Genes: kb|g.234918.CDS.544

48. isotetradecanoyl-1-acylglycerol-3-phosphate O-acyltransferase, EC 2.3.1.51
   1-isotetradecanoyl-sn-glycerol 3-phosphate + fa1coa → CoA + 1,2-diisotetradecanoyl-sn-glycerol 3-phosphate  (cytosol_0)
   Genes: kb|g.234918.CDS.1240 or kb|g.234918.CDS.270 or kb|g.234918.CDS.106

49. isotetradecanoyl-phosphatidate cytidylyltransferase, EC 2.7.7.41
   1,2-diisotetradecanoyl-sn-glycerol 3-phosphate + CTP ⇌ CDP-1,2-diisotetradecanoylglycerol + PPi  (cytosol_0)
   Genes: kb|g.234918.CDS.574

50. isotetradecanoyl-CDPdiacylglycerol:sn-glycerol-3-phosphate 3-phosphatidyltransferase, EC 2.7.8.5
   Glycerol-3-phosphate + CDP-1,2-diisotetradecanoylglycerol ⇌ Diisotetradecanoylphosphatidylglycerophosphate + CMP  (cytosol_0)
   Genes: kb|g.234918.CDS.625 or kb|g.234918.CDS.669

51. 12-methyl-tetra-decanoyl-ACP:[acyl-carrier-protein] transferase, EC 2.3.1.0
   12-methyl-tetra-decanoyl-ACP + CoA ⇌ ACP + fa4coa  (cytosol_0)
   Genes: kb|g.234918.CDS.544

52. anteisopentadecanoyl-1-acylglycerol-3-phosphate O-acyltransferase, EC 2.3.1.51
   fa4coa + 1-anteisopentadecanoyl-sn-glycerol 3-phosphate → 1,2-dianteisopentadecanoyl-sn-glycerol 3-phosphate + CoA  (cytosol_0)
   Genes: kb|g.234918.CDS.1240 or kb|g.234918.CDS.270 or kb|g.234918.CDS.106

53. anteisopentadecanoyl-phosphatidate cytidylyltransferase, EC 2.7.7.41
   1,2-dianteisopentadecanoyl-sn-glycerol 3-phosphate + CTP ⇌ PPi + CDP-1,2-dianteisopentadecanoylglycerol  (cytosol_0)
   Genes: kb|g.234918.CDS.574

54. anteisopentadecanoyl-CDPdiacylglycerol:sn-glycerol-3-phosphate 3-phosphatidyltransferase, EC 2.7.8.5
   Glycerol-3-phosphate + CDP-1,2-dianteisopentadecanoylglycerol ⇌ Dianteisopentadecanoylphosphatidylglycerophosphate + CMP  (cytosol_0)
   Genes: kb|g.234918.CDS.625 or kb|g.234918.CDS.669

55. 2-methylbutanoyl-CoA:[acyl-carrier-protein] transferase, EC 2.3.1.0
   ACP + 2-Methylbutyryl-CoA ⇌ 2-methylbutyryl-ACP + CoA  (cytosol_0)
   Genes: kb|g.234918.CDS.544

56. 4-methyl-3-oxo-hexanoyl-ACP:malonyl-[acyl-carrier-protein] C-acyltransferase (decarboxylating), EC 2.3.1.0
   H+ + 2-methylbutyryl-ACP + Malonyl-acyl-carrierprotein- → 4-methyl-3-oxo-hexanoyl-ACP + ACP + CO2  (cytosol_0)
   Genes: kb|g.234918.CDS.543 and kb|g.234918.CDS.541

57. tetradecanoyl-ACP:[acyl-carrier-protein] transferase, EC 2.3.1.1
   CoA + Myristoyl-ACP ⇌ ACP + Myristoyl-CoA  (cytosol_0)
   Genes: kb|g.234918.CDS.544

58. myristoyl-1-acylglycerol-3-phosphate O-acyltransferase, EC 2.3.1.51
   1-tetradecanoyl-sn-glycerol 3-phosphate + Myristoyl-CoA → 1,2-ditetradecanoyl-sn-glycerol 3-phosphate + CoA  (cytosol_0)
   Genes: kb|g.234918.CDS.1240 or kb|g.234918.CDS.270 or kb|g.234918.CDS.106

59. CDP-diacylglycerol synthetase (n-C14:0), EC 2.7.7.41
   1,2-ditetradecanoyl-sn-glycerol 3-phosphate + CTP ⇌ CDP-1,2-ditetradecanoylglycerol + PPi  (cytosol_0)
   Genes: kb|g.234918.CDS.574

60. Phosphatidylglycerol synthase (n-C14:0), EC 2.7.8.5
   CDP-1,2-ditetradecanoylglycerol + Glycerol-3-phosphate ⇌ Phosphatidylglycerophosphate ditetradecanoyl + CMP  (cytosol_0)
   Genes: kb|g.234918.CDS.625 or kb|g.234918.CDS.669

61. 15-methyl-hexa-decanoyl-ACP:[acyl-carrier-protein] transferase, EC 2.3.1.0
   15-methyl-hexa-decanoyl-ACP + CoA ⇌ ACP + fa11coa  (cytosol_0)
   Genes: kb|g.234918.CDS.544

62. isoheptadecanoyl-1-acylglycerol-3-phosphate O-acyltransferase, EC 2.3.1.51
   fa11coa + 1-isoheptadecanoyl-sn-glycerol 3-phosphate → 1,2-diisoheptadecanoyl-sn-glycerol 3-phosphate + CoA  (cytosol_0)
   Genes: kb|g.234918.CDS.1240 or kb|g.234918.CDS.270 or kb|g.234918.CDS.106

63. isoheptadecanoyl-phosphatidate cytidylyltransferase, EC 2.7.7.41
   1,2-diisoheptadecanoyl-sn-glycerol 3-phosphate + CTP ⇌ CDP-1,2-diisoheptadecanoylglycerol + PPi  (cytosol_0)
   Genes: kb|g.234918.CDS.574

64. isoheptadecanoyl-CDPdiacylglycerol:sn-glycerol-3-phosphate 3-phosphatidyltransferase, EC 2.7.8.5
   CDP-1,2-diisoheptadecanoylglycerol + Glycerol-3-phosphate ⇌ Diisoheptadecanoylphosphatidylglycerophosphate + CMP  (cytosol_0)
   Genes: kb|g.234918.CDS.625 or kb|g.234918.CDS.669

65. 4-methyl-3-oxo-hexanoyl-ACP:NADP+ oxidoreductase, EC 1.1.1.0
   4-methyl-3-oxo-hexanoyl-ACP + H+ + NADPH ⇌ NADP + 4-methyl-3-hydroxy-hexanoyl-ACP  (cytosol_0)
   Genes: kb|g.234918.CDS.1188 or kb|g.234918.CDS.959

66. 5-methyl-3-oxo-hexanoyl-ACP:NADP+ oxidoreductase, EC 1.1.1.0
   5-methyl-3-oxo-hexanoyl-ACP + H+ + NADPH ⇌ NADP + 5-methyl-3-hydroxy-hexanoyl-ACP  (cytosol_0)
   Genes: kb|g.234918.CDS.1188 or kb|g.234918.CDS.959

67. 4-methyl-3-oxo-pentanoyl-ACP:NADP+ oxidoreductase, EC 1.1.1.0
   H+ + 4-methyl-3-oxo-pentanoyl-ACP + NADPH ⇌ NADP + 4-methyl-3-hydroxy-pentanoyl-ACP  (cytosol_0)
   Genes: kb|g.234918.CDS.1188 or kb|g.234918.CDS.959

68. 3-Hydroxyoctodecanoyl-ACP:NADP+ oxidoreductase, EC 1.1.1.0
   H+ + 3-Oxooctodecanoyl-ACP + NADPH ⇌ NADP + 3-Hydroxyoctodecanoyl-ACP  (cytosol_0)
   Genes: kb|g.234918.CDS.1188 or kb|g.234918.CDS.959

69. 2-Methyl-3-oxopropanoate:NAD+ oxidoreductase (CoA-propanoylating), EC 1.2.1.27
   3-Oxo-2-methylpropanoate + NAD + CoA ⇌ Propionyl-CoA + CO2 + NADH  (cytosol_0)
   Genes: kb|g.234918.CDS.1158

70. myristoyl-lipoteichoic acid synthesis (n=24), linked, N-acetylglucosamine substituted, EC 2.7.8.-
   Myristoyllipoteichoic acid (n=24), linked, unsubstituted + 24 UDP-N-acetylglucosamine ⇌ 24 UDP + Myristoyllipoteichoic acid (n=24), linked, N-acetyl-D-glucosamine  (cytosol_0)
   Genes: kb|g.234918.CDS.323 or kb|g.234918.CDS.229

71. Undecaprenyl-diphospho-N-acetylmuramoyl-(N-acetylglucosamine)-, EC 6.3.1.2
   ATP + NH3 + Undecaprenyl-diphospho-N-acetylmuramoyl--N-acetylglucosamine-L-ala-D-glu-meso-2-6-diaminopimeloyl-D-ala-D-ala → H+ + Phosphate + Undecaprenyl-diphospho-N-acetylmuramoyl-(N-acetylglucosamine)-L-alanyl-D-glutaminyl-meso-2,6-diaminopimeloyl-D-alanyl-D-alanine + ADP  (cytosol_0)
   Genes: kb|g.234918.CDS.103

72. 9-methyl-decanoyl-ACP:malonyl-[acyl-carrier-protein] C-acyltransferase (decarboxylating), EC 2.3.1.0
   9-methyl-decanoyl-ACP + H+ + Malonyl-acyl-carrierprotein- → ACP + CO2 + 11-methyl-3-oxo-dodecanoyl-ACP  (cytosol_0)
   Genes: kb|g.234918.CDS.543 and kb|g.234918.CDS.541

73. 11-methyl-3-oxo-dodecanoyl-ACP:NADP+ oxidoreductase, EC 1.1.1.0
   H+ + 11-methyl-3-oxo-dodecanoyl-ACP + NADPH ⇌ 11-methyl-3-hydroxy-dodecanoyl-ACP + NADP  (cytosol_0)
   Genes: kb|g.234918.CDS.1188 or kb|g.234918.CDS.959

74. Protein biosynthesis
   → Protein biosynthesis  (cytosol_0)
   Genes: kb|g.234918.CDS.1110 and unknown genes and kb|g.234918.CDS.778 and kb|g.234918.CDS.65 and unknown genes and kb|g.234918.CDS.622 and kb|g.234918.CDS.37 and unknown genes and kb|g.234918.CDS.931 and unknown gene and kb|g.234918.CDS.1281 and kb|g.234918.CDS.914 and unknown genes and kb|g.234918.CDS.926 and unknown genes and kb|g.234918.CDS.906 and kb|g.234918.CDS.396 and unknown gene and kb|g.234918.CDS.1287 and unknown genes and kb|g.234918.CDS.1015 and unknown genes and kb|g.234918.CDS.780 and unknown genes and kb|g.234918.CDS.1052 and unknown gene and kb|g.234918.CDS.718 and unknown genes and kb|g.234918.CDS.925 and unknown gene and kb|g.234918.CDS.907 and (kb|g.234918.CDS.904 or kb|g.234918.CDS.903) and kb|g.234918.CDS.137 and kb|g.234918.CDS.927 and kb|g.234918.CDS.942 and unknown gene and kb|g.234918.CDS.832 and unknown genes and kb|g.234918.CDS.1285 and unknown genes and kb|g.234918.CDS.777 and unknown gene and kb|g.234918.CDS.418 and kb|g.234918.CDS.699 and unknown genes and kb|g.234918.CDS.1266 and kb|g.234918.CDS.518 and unknown gene and kb|g.234918.CDS.930

75. 4-methyl-hexanoyl-ACP:malonyl-[acyl-carrier-protein] C-acyltransferase (decarboxylating), EC 2.3.1.0
   H+ + Malonyl-acyl-carrierprotein- + 4-methyl-hexanoyl-ACP → ACP + CO2 + 6-methyl-3-oxo-octanoyl-ACP  (cytosol_0)
   Genes: kb|g.234918.CDS.543 and kb|g.234918.CDS.541

76. 6-methyl-3-oxo-octanoyl-ACP:NADP+ oxidoreductase, EC 1.1.1.0
   H+ + 6-methyl-3-oxo-octanoyl-ACP + NADPH ⇌ 6-methyl-3-hydroxy-octanoyl-ACP + NADP  (cytosol_0)
   Genes: kb|g.234918.CDS.1188 or kb|g.234918.CDS.959

77. anteisoheptadecanoyl-lipoteichoic acid synthesis (n=24), linked, N-acetylglucosamine substituted, EC 2.7.8.-
   24 UDP-N-acetylglucosamine + Anteisoheptadecanoyllipoteichoic acid (n=24), linked, unsubstituted ⇌ 24 UDP + Anteisoheptadecanoyllipoteichoic acid (n=24), linked, N-acetyl-D-glucosamine  (cytosol_0)
   Genes: kb|g.234918.CDS.323 or kb|g.234918.CDS.229

78. 6-methyl-octanoyl-ACP:malonyl-[acyl-carrier-protein] C-acyltransferase (decarboxylating), EC 2.3.1.0
   H+ + 6-methyl-octanoyl-ACP + Malonyl-acyl-carrierprotein- → ACP + CO2 + 8-methyl-3-oxo-decanoyl-ACP  (cytosol_0)
   Genes: kb|g.234918.CDS.543 and kb|g.234918.CDS.541